# Nitrogen metabolism - Acinetobacter baumannii AYE
KEGG pathway aby00910
Organism: Acinetobacter baumannii AYE (Prokaryotes > Bacteria > other Gammaproteobacteria > Acinetobacter)
Projected from a reference pathway through KEGG orthologs, so not all of it need apply to this organism.
Class: Metabolism > Energy metabolism

Assimilatory nitrate reduction, nitrate => ammonia (module M00531, partly present)
1) Nitrate <=> Nitrite. Nitrite + Acceptor + H2O <=> Nitrate + Reduced acceptor (R00798, EC 1.7.99.-). Catalysed by assimilatory nitrate reductase catalytic subunit: nasA (ABAYE1546).
2) Nitrite => Ammonia. Ammonia + 3 NAD+ + 2 H2O <=> Nitrite + 3 NADH + 3 H+ (R00787, EC 1.7.1.15, 1.7.1.4). Catalysed by nitrite reductase (NADH) large subunit: nasD (ABAYE1544); nitrite reductase [NAD(P)H] large subunit: ABAYE1545. Alternatively: Ammonia + 3 NADP+ + 2 H2O <=> Nitrite + 3 NADPH + 3 H+ (R00789, EC 1.7.1.4). Catalysed by nitrite reductase [NAD(P)H] large subunit: ABAYE1545.

Further reactions
Ammonia => L-Glutamine. ATP + L-Glutamate + Ammonia <=> ADP + Orthophosphate + L-Glutamine (R00253, EC 6.3.1.2). Catalysed by glutamine synthetase: glnA (ABAYE1126).
L-Glutamate <=> Ammonia. L-Glutamate + NAD+ + H2O <=> 2-Oxoglutarate + Ammonia + NADH + H+ (R00243, EC 1.4.1.3). Catalysed by glutamate dehydrogenase (NAD(P)+): gdh (ABAYE0351).
L-Glutamate <=> Ammonia. L-Glutamate + NADP+ + H2O <=> 2-Oxoglutarate + Ammonia + NADPH + H+ (R00248, EC 1.4.1.13, 1.4.1.3, 1.4.1.4). Catalysed by glutamate dehydrogenase (NAD(P)+): gdh; glutamate dehydrogenase (NADP+): gdhA (ABAYE2764); glutamate synthase (NADPH) large chain: gltB (ABAYE0298); glutamate synthase (NADPH) small chain: gltD (ABAYE0299).
L-Glutamine => L-Glutamate. 2 L-Glutamate + NADP+ <=> L-Glutamine + 2-Oxoglutarate + NADPH + H+ (R00114, EC 1.4.1.13). Catalysed by glutamate synthase (NADPH) large chain: gltB; glutamate synthase (NADPH) small chain: gltD.
CO2 => HCO3-. HCO3- + H+ <=> CO2 + H2O (R10092, EC 4.2.1.1). Catalysed by carbonic anhydrase: ABAYE0262, ABAYE2809.
2-Nitropropane => Nitrite. Ethylnitronate + Oxygen + Reduced FMN <=> Acetaldehyde + Nitrite + FMN + H2O (R00025, EC 1.13.12.16). Catalysed by nitronate monooxygenase: conserved hypothetical protein (ABAYE0966).

Other genes on the map
ABAYE1150: putative nitrate transporter transmembrane protein (MFS superfamily) [K02575]
